Glyoxylate and dicarboxylate metabolism in Bacillus cereus (strain AH820) (part 7 of 10)
Subsystem of Path2Models BMID000000140499, a genome-scale metabolic model of Bacillus cereus (strain AH820). It holds 30 reactions and 5759 genes.
The model assigns no subsystems; reactions are grouped by the KEGG pathway of their KEGG reaction, so a group may be only a fragment of its pathway. Arrows are two-way because the pipeline did not curate directions.

(continued) or MetaCyc_GHSL_1396_MONOMER_3643 or MetaCyc_GHSL_1396_MONOMER_3644 or MetaCyc_GHSL_1396_MONOMER_3645 or MetaCyc_GHSL_1396_MONOMER_3646 or MetaCyc_GHSL_1396_MONOMER_3647 or MetaCyc_GHSL_1396_MONOMER_3648 or MetaCyc_GHSL_1396_MONOMER_3649 or MetaCyc_GHSL_1396_MONOMER_3650 or MetaCyc_GHSL_1396_MONOMER_3651 or MetaCyc_GHSL_1396_MONOMER_3652 or MetaCyc_GHSL_1396_MONOMER_3653 or MetaCyc_GHSL_1396_MONOMER_3654 or MetaCyc_GHSL_1396_MONOMER_3655 or MetaCyc_GHSL_1396_MONOMER_3656 or MetaCyc_GHSL_1396_MONOMER_3657 or MetaCyc_GHSL_1396_MONOMER_3658 or MetaCyc_GHSL_1396_MONOMER_3659 or MetaCyc_GHSL_1396_MONOMER_3660 or MetaCyc_GHSL_1396_MONOMER_3661 or MetaCyc_GHSL_1396_MONOMER_3662 or MetaCyc_GHSL_1396_MONOMER_3663 or MetaCyc_GHSL_1396_MONOMER_3664 or MetaCyc_GHSL_1396_MONOMER_3665 or MetaCyc_GHSL_1396_MONOMER_3666 or MetaCyc_GHSL_1396_MONOMER_3667 or MetaCyc_GHSL_1396_MONOMER_3668 or MetaCyc_GHSL_1396_MONOMER_3669 or MetaCyc_GHSL_1396_MONOMER_3670 or MetaCyc_GHSL_1396_MONOMER_3671 or MetaCyc_GHSL_1396_MONOMER_3672 or MetaCyc_GHSL_1396_MONOMER_3673 or MetaCyc_GHSL_1396_MONOMER_3674 or MetaCyc_GHSL_1396_MONOMER_3675 or MetaCyc_GHSL_1396_MONOMER_3676 or MetaCyc_GHSL_1396_MONOMER_3677 or MetaCyc_GHSL_1396_MONOMER_3678 or MetaCyc_GHSL_1396_MONOMER_3679 or MetaCyc_GHSL_1396_MONOMER_3680 or MetaCyc_GHSL_1396_MONOMER_3681 or MetaCyc_GHSL_1396_MONOMER_3682 or MetaCyc_GHSL_1396_MONOMER_3683 or MetaCyc_GHSL_1396_MONOMER_3684 or MetaCyc_GHSL_1396_MONOMER_3685 or MetaCyc_GHSL_1396_MONOMER_3686 or MetaCyc_GHSL_1396_MONOMER_3687 or MetaCyc_GHSL_1396_MONOMER_3688 or MetaCyc_GHSL_1396_MONOMER_3689 or MetaCyc_GHSL_1396_MONOMER_3690 or MetaCyc_GHSL_1396_MONOMER_3691 or MetaCyc_GHSL_1396_MONOMER_3692 or MetaCyc_GHSL_1396_MONOMER_3693 or MetaCyc_GHSL_1396_MONOMER_3694 or MetaCyc_GHSL_1396_MONOMER_3695 or MetaCyc_GHSL_1396_MONOMER_3696 or MetaCyc_GHSL_1396_MONOMER_3697 or MetaCyc_GHSL_1396_MONOMER_3698 or MetaCyc_GHSL_1396_MONOMER_3699 or MetaCyc_GHSL_1396_MONOMER_3700 or MetaCyc_GHSL_1396_MONOMER_3701 or MetaCyc_GHSL_1396_MONOMER_3702 or MetaCyc_GHSL_1396_MONOMER_3703 or MetaCyc_GHSL_1396_MONOMER_3704 or MetaCyc_GHSL_1396_MONOMER_3705 or MetaCyc_GHSL_1396_MONOMER_3706 or MetaCyc_GHSL_1396_MONOMER_3707 or MetaCyc_GHSL_1396_MONOMER_3708 or MetaCyc_GHSL_1396_MONOMER_3709 or MetaCyc_GHSL_1396_MONOMER_3710 or MetaCyc_GHSL_1396_MONOMER_3711 or MetaCyc_GHSL_1396_MONOMER_3712 or MetaCyc_GHSL_1396_MONOMER_3713 or MetaCyc_GHSL_1396_MONOMER_3714 or MetaCyc_GHSL_1396_MONOMER_3715 or MetaCyc_GHSL_1396_MONOMER_3716 or MetaCyc_GHSL_1396_MONOMER_3717 or MetaCyc_GHSL_1396_MONOMER_3718 or MetaCyc_GHSL_1396_MONOMER_3719 or MetaCyc_GHSL_1396_MONOMER_3720 or MetaCyc_GHSL_1396_MONOMER_3721 or MetaCyc_GHSL_1396_MONOMER_3722 or MetaCyc_GHSL_1396_MONOMER_3723 or MetaCyc_GHSL_1396_MONOMER_3724 or MetaCyc_GHSL_1396_MONOMER_3725 or MetaCyc_GHSL_1396_MONOMER_3726 or MetaCyc_GHSL_1396_MONOMER_3727 or MetaCyc_GHSL_1396_MONOMER_3728 or MetaCyc_GHSL_1396_MONOMER_3729 or MetaCyc_GHSL_1396_MONOMER_3730 or MetaCyc_GHSL_1396_MONOMER_3731 or MetaCyc_GHSL_1396_MONOMER_3732 or MetaCyc_GHSL_1396_MONOMER_3733 or MetaCyc_GHSL_1396_MONOMER_3734 or MetaCyc_GHSL_1396_MONOMER_3735 or MetaCyc_GHSL_1396_MONOMER_3736 or MetaCyc_GHSL_1396_MONOMER_3737 or MetaCyc_GHSL_1396_MONOMER_3738 or MetaCyc_GHSL_1396_MONOMER_3739 or MetaCyc_GHSL_1396_MONOMER_3740 or MetaCyc_GHSL_1396_MONOMER_3741 or MetaCyc_GHSL_1396_MONOMER_3742 or MetaCyc_GHSL_1396_MONOMER_3743 or MetaCyc_GHSL_1396_MONOMER_3744 or MetaCyc_GHSL_1396_MONOMER_3745 or MetaCyc_GHSL_1396_MONOMER_3746 or MetaCyc_GHSL_1396_MONOMER_3747 or MetaCyc_GHSL_1396_MONOMER_3748 or MetaCyc_GHSL_1396_MONOMER_3749 or MetaCyc_GHSL_1396_MONOMER_3750 or MetaCyc_GHSL_1396_MONOMER_3751 or MetaCyc_GHSL_1396_MONOMER_3752 or MetaCyc_GHSL_1396_MONOMER_3753 or MetaCyc_GHSL_1396_MONOMER_3754 or MetaCyc_GHSL_1396_MONOMER_3755 or MetaCyc_GHSL_1396_MONOMER_3756 or MetaCyc_GHSL_1396_MONOMER_3757 or MetaCyc_GHSL_1396_MONOMER_3758 or MetaCyc_GHSL_1396_MONOMER_3759 or MetaCyc_GHSL_1396_MONOMER_3760 or MetaCyc_GHSL_1396_MONOMER_3761 or MetaCyc_GHSL_1396_MONOMER_3762 or MetaCyc_GHSL_1396_MONOMER_3763 or MetaCyc_GHSL_1396_MONOMER_3764 or MetaCyc_GHSL_1396_MONOMER_3765 or MetaCyc_GHSL_1396_MONOMER_3766 or MetaCyc_GHSL_1396_MONOMER_3767 or MetaCyc_GHSL_1396_MONOMER_3768 or MetaCyc_GHSL_1396_MONOMER_3769 or MetaCyc_GHSL_1396_MONOMER_3770 or MetaCyc_GHSL_1396_MONOMER_3771 or MetaCyc_GHSL_1396_MONOMER_3772 or MetaCyc_GHSL_1396_MONOMER_3773 or MetaCyc_GHSL_1396_MONOMER_3774 or MetaCyc_GHSL_1396_MONOMER_3775 or MetaCyc_GHSL_1396_MONOMER_3776 or MetaCyc_GHSL_1396_MONOMER_3777 or MetaCyc_GHSL_1396_MONOMER_3778 or MetaCyc_GHSL_1396_MONOMER_3779 or MetaCyc_GHSL_1396_MONOMER_3780 or MetaCyc_GHSL_1396_MONOMER_3781 or MetaCyc_GHSL_1396_MONOMER_3782 or MetaCyc_GHSL_1396_MONOMER_3783 or MetaCyc_GHSL_1396_MONOMER_3784 or MetaCyc_GHSL_1396_MONOMER_3785 or MetaCyc_GHSL_1396_MONOMER_3786 or MetaCyc_GHSL_1396_MONOMER_3787 or MetaCyc_GHSL_1396_MONOMER_3788 or MetaCyc_GHSL_1396_MONOMER_3789 or MetaCyc_GHSL_1396_MONOMER_3790 or MetaCyc_GHSL_1396_MONOMER_3791 or MetaCyc_GHSL_1396_MONOMER_3792 or MetaCyc_GHSL_1396_MONOMER_3793 or MetaCyc_GHSL_1396_MONOMER_3794 or MetaCyc_GHSL_1396_MONOMER_3795 or MetaCyc_GHSL_1396_MONOMER_3796 or MetaCyc_GHSL_1396_MONOMER_3797 or MetaCyc_GHSL_1396_MONOMER_3798 or MetaCyc_GHSL_1396_MONOMER_3799 or MetaCyc_GHSL_1396_MONOMER_3800 or MetaCyc_GHSL_1396_MONOMER_3801 or MetaCyc_GHSL_1396_MONOMER_3802 or MetaCyc_GHSL_1396_MONOMER_3803 or MetaCyc_GHSL_1396_MONOMER_3804 or MetaCyc_GHSL_1396_MONOMER_3805 or MetaCyc_GHSL_1396_MONOMER_3806 or MetaCyc_GHSL_1396_MONOMER_3807 or MetaCyc_GHSL_1396_MONOMER_3808 or MetaCyc_GHSL_1396_MONOMER_3809 or MetaCyc_GHSL_1396_MONOMER_3810 or MetaCyc_GHSL_1396_MONOMER_3811 or MetaCyc_GHSL_1396_MONOMER_3812 or MetaCyc_GHSL_1396_MONOMER_3813 or MetaCyc_GHSL_1396_MONOMER_3814 or MetaCyc_GHSL_1396_MONOMER_3815 or MetaCyc_GHSL_1396_MONOMER_3816 or MetaCyc_GHSL_1396_MONOMER_3817 or MetaCyc_GHSL_1396_MONOMER_3818 or MetaCyc_GHSL_1396_MONOMER_3819 or MetaCyc_GHSL_1396_MONOMER_3820 or MetaCyc_GHSL_1396_MONOMER_3821 or MetaCyc_GHSL_1396_MONOMER_3822 or MetaCyc_GHSL_1396_MONOMER_3823 or MetaCyc_GHSL_1396_MONOMER_3824 or MetaCyc_GHSL_1396_MONOMER_3825 or MetaCyc_GHSL_1396_MONOMER_3826 or MetaCyc_GHSL_1396_MONOMER_3827 or MetaCyc_GHSL_1396_MONOMER_3828 or MetaCyc_GHSL_1396_MONOMER_3829 or MetaCyc_GHSL_1396_MONOMER_3830 or MetaCyc_GHSL_1396_MONOMER_3831 or MetaCyc_GHSL_1396_MONOMER_3832 or MetaCyc_GHSL_1396_MONOMER_3833 or MetaCyc_GHSL_1396_MONOMER_3834 or MetaCyc_GHSL_1396_MONOMER_3835 or MetaCyc_GHSL_1396_MONOMER_3836 or MetaCyc_GHSL_1396_MONOMER_3837 or MetaCyc_GHSL_1396_MONOMER_3838 or MetaCyc_GHSL_1396_MONOMER_3839 or MetaCyc_GHSL_1396_MONOMER_3840 or MetaCyc_GHSL_1396_MONOMER_3841 or MetaCyc_GHSL_1396_MONOMER_3842 or MetaCyc_GHSL_1396_MONOMER_3843 or MetaCyc_GHSL_1396_MONOMER_3844 or MetaCyc_GHSL_1396_MONOMER_3845 or MetaCyc_GHSL_1396_MONOMER_3846 or MetaCyc_GHSL_1396_MONOMER_3847 or MetaCyc_GHSL_1396_MONOMER_3848 or MetaCyc_GHSL_1396_MONOMER_3849 or MetaCyc_GHSL_1396_MONOMER_3850 or MetaCyc_GHSL_1396_MONOMER_3851 or MetaCyc_GHSL_1396_MONOMER_3852 or MetaCyc_GHSL_1396_MONOMER_3853 or MetaCyc_GHSL_1396_MONOMER_3854 or MetaCyc_GHSL_1396_MONOMER_3855 or MetaCyc_GHSL_1396_MONOMER_3856 or MetaCyc_GHSL_1396_MONOMER_3857 or MetaCyc_GHSL_1396_MONOMER_3858 or MetaCyc_GHSL_1396_MONOMER_3859 or MetaCyc_GHSL_1396_MONOMER_3860 or MetaCyc_GHSL_1396_MONOMER_3861 or MetaCyc_GHSL_1396_MONOMER_3862 or MetaCyc_GHSL_1396_MONOMER_3863 or MetaCyc_GHSL_1396_MONOMER_3864 or MetaCyc_GHSL_1396_MONOMER_3865 or MetaCyc_GHSL_1396_MONOMER_3866 or MetaCyc_GHSL_1396_MONOMER_3867 or MetaCyc_GHSL_1396_MONOMER_3868 or MetaCyc_GHSL_1396_MONOMER_3869 or MetaCyc_GHSL_1396_MONOMER_3870 or MetaCyc_GHSL_1396_MONOMER_3871 or MetaCyc_GHSL_1396_MONOMER_3872 or MetaCyc_GHSL_1396_MONOMER_3873 or MetaCyc_GHSL_1396_MONOMER_3874 or MetaCyc_GHSL_1396_MONOMER_3875 or MetaCyc_GHSL_1396_MONOMER_3876 or MetaCyc_GHSL_1396_MONOMER_3877 or MetaCyc_GHSL_1396_MONOMER_3878 or MetaCyc_GHSL_1396_MONOMER_3879 or MetaCyc_GHSL_1396_MONOMER_3880 or MetaCyc_GHSL_1396_MONOMER_3881 or MetaCyc_GHSL_1396_MONOMER_3882 or MetaCyc_GHSL_1396_MONOMER_3883 or MetaCyc_GHSL_1396_MONOMER_3884 or MetaCyc_GHSL_1396_MONOMER_3885 or MetaCyc_GHSL_1396_MONOMER_3886 or MetaCyc_GHSL_1396_MONOMER_3887 or MetaCyc_GHSL_1396_MONOMER_3888 or MetaCyc_GHSL_1396_MONOMER_3889 or MetaCyc_GHSL_1396_MONOMER_3890 or MetaCyc_GHSL_1396_MONOMER_3891 or MetaCyc_GHSL_1396_MONOMER_3892 or MetaCyc_GHSL_1396_MONOMER_3893 or MetaCyc_GHSL_1396_MONOMER_3894 or MetaCyc_GHSL_1396_MONOMER_3895 or MetaCyc_GHSL_1396_MONOMER_3896 or MetaCyc_GHSL_1396_MONOMER_3897 or MetaCyc_GHSL_1396_MONOMER_3898 or MetaCyc_GHSL_1396_MONOMER_3899 or MetaCyc_GHSL_1396_MONOMER_3900 or MetaCyc_GHSL_1396_MONOMER_3901 or MetaCyc_GHSL_1396_MONOMER_3902 or MetaCyc_GHSL_1396_MONOMER_3903 or MetaCyc_GHSL_1396_MONOMER_3904 or MetaCyc_GHSL_1396_MONOMER_3905 or MetaCyc_GHSL_1396_MONOMER_3906 or MetaCyc_GHSL_1396_MONOMER_3907 or MetaCyc_GHSL_1396_MONOMER_3908 or MetaCyc_GHSL_1396_MONOMER_3909 or MetaCyc_GHSL_1396_MONOMER_3910 or MetaCyc_GHSL_1396_MONOMER_3911 or MetaCyc_GHSL_1396_MONOMER_3912 or MetaCyc_GHSL_1396_MONOMER_3913 or MetaCyc_GHSL_1396_MONOMER_3914 or MetaCyc_GHSL_1396_MONOMER_3915 or MetaCyc_GHSL_1396_MONOMER_3916 or MetaCyc_GHSL_1396_MONOMER_3917 or MetaCyc_GHSL_1396_MONOMER_3918 or MetaCyc_GHSL_1396_MONOMER_3919 or MetaCyc_GHSL_1396_MONOMER_3920 or MetaCyc_GHSL_1396_MONOMER_3921 or MetaCyc_GHSL_1396_MONOMER_3922 or MetaCyc_GHSL_1396_MONOMER_3923 or MetaCyc_GHSL_1396_MONOMER_3924 or MetaCyc_GHSL_1396_MONOMER_3925 or MetaCyc_GHSL_1396_MONOMER_3926 or MetaCyc_GHSL_1396_MONOMER_3927 or MetaCyc_GHSL_1396_MONOMER_3928 or MetaCyc_GHSL_1396_MONOMER_3929 or MetaCyc_GHSL_1396_MONOMER_3930 or MetaCyc_GHSL_1396_MONOMER_3931 or MetaCyc_GHSL_1396_MONOMER_3932 or MetaCyc_GHSL_1396_MONOMER_3933 or MetaCyc_GHSL_1396_MONOMER_3934 or MetaCyc_GHSL_1396_MONOMER_3935 or MetaCyc_GHSL_1396_MONOMER_3936 or MetaCyc_GHSL_1396_MONOMER_3937 or MetaCyc_GHSL_1396_MONOMER_3938 or MetaCyc_GHSL_1396_MONOMER_3939 or MetaCyc_GHSL_1396_MONOMER_3940 or MetaCyc_GHSL_1396_MONOMER_3941 or MetaCyc_GHSL_1396_MONOMER_3942 or MetaCyc_GHSL_1396_MONOMER_3943 or MetaCyc_GHSL_1396_MONOMER_3944 or MetaCyc_GHSL_1396_MONOMER_3945 or MetaCyc_GHSL_1396_MONOMER_3946 or MetaCyc_GHSL_1396_MONOMER_3947 or MetaCyc_GHSL_1396_MONOMER_3948 or MetaCyc_GHSL_1396_MONOMER_3949 or MetaCyc_GHSL_1396_MONOMER_3950 or MetaCyc_GHSL_1396_MONOMER_3951 or MetaCyc_GHSL_1396_MONOMER_3952 or MetaCyc_GHSL_1396_MONOMER_3953 or MetaCyc_GHSL_1396_MONOMER_3954 or MetaCyc_GHSL_1396_MONOMER_3955 or MetaCyc_GHSL_1396_MONOMER_3956 or MetaCyc_GHSL_1396_MONOMER_3957 or MetaCyc_GHSL_1396_MONOMER_3958 or MetaCyc_GHSL_1396_MONOMER_3959 or MetaCyc_GHSL_1396_MONOMER_3960 or MetaCyc_GHSL_1396_MONOMER_3961 or MetaCyc_GHSL_1396_MONOMER_3962 or MetaCyc_GHSL_1396_MONOMER_3963 or MetaCyc_GHSL_1396_MONOMER_3964 or MetaCyc_GHSL_1396_MONOMER_3965 or MetaCyc_GHSL_1396_MONOMER_3966 or MetaCyc_GHSL_1396_MONOMER_3967 or MetaCyc_GHSL_1396_MONOMER_3968 or MetaCyc_GHSL_1396_MONOMER_3969 or MetaCyc_GHSL_1396_MONOMER_3970 or MetaCyc_GHSL_1396_MONOMER_3971 or MetaCyc_GHSL_1396_MONOMER_3972 or MetaCyc_GHSL_1396_MONOMER_3973 or MetaCyc_GHSL_1396_MONOMER_3974 or MetaCyc_GHSL_1396_MONOMER_3975 or MetaCyc_GHSL_1396_MONOMER_3976 or MetaCyc_GHSL_1396_MONOMER_3977 or MetaCyc_GHSL_1396_MONOMER_3978 or MetaCyc_GHSL_1396_MONOMER_3979 or MetaCyc_GHSL_1396_MONOMER_3980 or MetaCyc_GHSL_1396_MONOMER_3981 or MetaCyc_GHSL_1396_MONOMER_3982 or MetaCyc_GHSL_1396_MONOMER_3983 or MetaCyc_GHSL_1396_MONOMER_3984 or MetaCyc_GHSL_1396_MONOMER_3985 or MetaCyc_GHSL_1396_MONOMER_3986 or MetaCyc_GHSL_1396_MONOMER_3987 or MetaCyc_GHSL_1396_MONOMER_3988 or MetaCyc_GHSL_1396_MONOMER_3989 or MetaCyc_GHSL_1396_MONOMER_3990 or MetaCyc_GHSL_1396_MONOMER_3991 or MetaCyc_GHSL_1396_MONOMER_3992 or MetaCyc_GHSL_1396_MONOMER_3993 or MetaCyc_GHSL_1396_MONOMER_3994 or MetaCyc_GHSL_1396_MONOMER_3995 or MetaCyc_GHSL_1396_MONOMER_3996 or MetaCyc_GHSL_1396_MONOMER_3997 or MetaCyc_GHSL_1396_MONOMER_3998 or MetaCyc_GHSL_1396_MONOMER_3999 or MetaCyc_GHSL_1396_MONOMER_4000 or MetaCyc_GHSL_1396_MONOMER_4001 or MetaCyc_GHSL_1396_MONOMER_4002 or MetaCyc_GHSL_1396_MONOMER_4003 or MetaCyc_GHSL_1396_MONOMER_4004 or MetaCyc_GHSL_1396_MONOMER_4005 or MetaCyc_GHSL_1396_MONOMER_4006 or MetaCyc_GHSL_1396_MONOMER_4007 or MetaCyc_GHSL_1396_MONOMER_4008 or MetaCyc_GHSL_1396_MONOMER_4009 or MetaCyc_GHSL_1396_MONOMER_4010 or MetaCyc_GHSL_1396_MONOMER_4011 or MetaCyc_GHSL_1396_MONOMER_4012 or MetaCyc_GHSL_1396_MONOMER_4013 or MetaCyc_GHSL_1396_MONOMER_4014 or MetaCyc_GHSL_1396_MONOMER_4015 or MetaCyc_GHSL_1396_MONOMER_4016 or MetaCyc_GHSL_1396_MONOMER_4017 or MetaCyc_GHSL_1396_MONOMER_4018 or MetaCyc_GHSL_1396_MONOMER_4019 or MetaCyc_GHSL_1396_MONOMER_4020 or MetaCyc_GHSL_1396_MONOMER_4021 or MetaCyc_GHSL_1396_MONOMER_4022 or MetaCyc_GHSL_1396_MONOMER_4023 or MetaCyc_GHSL_1396_MONOMER_4024 or MetaCyc_GHSL_1396_MONOMER_4025 or MetaCyc_GHSL_1396_MONOMER_4026 or MetaCyc_GHSL_1396_MONOMER_4027 or MetaCyc_GHSL_1396_MONOMER_4028 or MetaCyc_GHSL_1396_MONOMER_4029 or MetaCyc_GHSL_1396_MONOMER_4030 or MetaCyc_GHSL_1396_MONOMER_4031 or MetaCyc_GHSL_1396_MONOMER_4032 or MetaCyc_GHSL_1396_MONOMER_4033 or MetaCyc_GHSL_1396_MONOMER_4034 or MetaCyc_GHSL_1396_MONOMER_4035 or MetaCyc_GHSL_1396_MONOMER_4036 or MetaCyc_GHSL_1396_MONOMER_4037 or MetaCyc_GHSL_1396_MONOMER_4038 or MetaCyc_GHSL_1396_MONOMER_4039 or MetaCyc_GHSL_1396_MONOMER_4040 or MetaCyc_GHSL_1396_MONOMER_4041 or MetaCyc_GHSL_1396_MONOMER_4042 or MetaCyc_GHSL_1396_MONOMER_4043 or MetaCyc_GHSL_1396_MONOMER_4044 or MetaCyc_GHSL_1396_MONOMER_4045 or MetaCyc_GHSL_1396_MONOMER_4046 or MetaCyc_GHSL_1396_MONOMER_4047 or MetaCyc_GHSL_1396_MONOMER_4048 or MetaCyc_GHSL_1396_MONOMER_4049 or MetaCyc_GHSL_1396_MONOMER_4050 or MetaCyc_GHSL_1396_MONOMER_4051 or MetaCyc_GHSL_1396_MONOMER_4052 or MetaCyc_GHSL_1396_MONOMER_4053 or MetaCyc_GHSL_1396_MONOMER_4054 or MetaCyc_GHSL_1396_MONOMER_4055 or MetaCyc_GHSL_1396_MONOMER_4056 or MetaCyc_GHSL_1396_MONOMER_4057 or MetaCyc_GHSL_1396_MONOMER_4058 or MetaCyc_GHSL_1396_MONOMER_4059 or MetaCyc_GHSL_1396_MONOMER_4060 or MetaCyc_GHSL_1396_MONOMER_4061 or MetaCyc_GHSL_1396_MONOMER_4062 or MetaCyc_GHSL_1396_MONOMER_4063 or MetaCyc_GHSL_1396_MONOMER_4064 or MetaCyc_GHSL_1396_MONOMER_4065 or MetaCyc_GHSL_1396_MONOMER_4066 or MetaCyc_GHSL_1396_MONOMER_4067 or MetaCyc_GHSL_1396_MONOMER_4068 or MetaCyc_GHSL_1396_MONOMER_4069 or MetaCyc_GHSL_1396_MONOMER_4070 or MetaCyc_GHSL_1396_MONOMER_4071 or MetaCyc_GHSL_1396_MONOMER_4072 or MetaCyc_GHSL_1396_MONOMER_4073 or MetaCyc_GHSL_1396_MONOMER_4074 or MetaCyc_GHSL_1396_MONOMER_4075 or MetaCyc_GHSL_1396_MONOMER_4076 or MetaCyc_GHSL_1396_MONOMER_4077 or MetaCyc_GHSL_1396_MONOMER_4078 or MetaCyc_GHSL_1396_MONOMER_4079 or MetaCyc_GHSL_1396_MONOMER_4080 or MetaCyc_GHSL_1396_MONOMER_4081 or MetaCyc_GHSL_1396_MONOMER_4082 or MetaCyc_GHSL_1396_MONOMER_4083 or MetaCyc_GHSL_1396_MONOMER_4084 or MetaCyc_GHSL_1396_MONOMER_4085 or MetaCyc_GHSL_1396_MONOMER_4086 or MetaCyc_GHSL_1396_MONOMER_4087 or MetaCyc_GHSL_1396_MONOMER_4088 or MetaCyc_GHSL_1396_MONOMER_4089 or MetaCyc_GHSL_1396_MONOMER_4090 or MetaCyc_GHSL_1396_MONOMER_4091 or MetaCyc_GHSL_1396_MONOMER_4092 or MetaCyc_GHSL_1396_MONOMER_4093 or MetaCyc_GHSL_1396_MONOMER_4094 or MetaCyc_GHSL_1396_MONOMER_4095 or MetaCyc_GHSL_1396_MONOMER_4096 or MetaCyc_GHSL_1396_MONOMER_4097 or MetaCyc_GHSL_1396_MONOMER_4098 or MetaCyc_GHSL_1396_MONOMER_4099 or MetaCyc_GHSL_1396_MONOMER_4100 or MetaCyc_GHSL_1396_MONOMER_4101 or MetaCyc_GHSL_1396_MONOMER_4102 or MetaCyc_GHSL_1396_MONOMER_4103 or MetaCyc_GHSL_1396_MONOMER_4104 or MetaCyc_GHSL_1396_MONOMER_4105 or MetaCyc_GHSL_1396_MONOMER_4106 or MetaCyc_GHSL_1396_MONOMER_4107 or MetaCyc_GHSL_1396_MONOMER_4108 or MetaCyc_GHSL_1396_MONOMER_4109 or MetaCyc_GHSL_1396_MONOMER_4110 or MetaCyc_GHSL_1396_MONOMER_4111 or MetaCyc_GHSL_1396_MONOMER_4112 or MetaCyc_GHSL_1396_MONOMER_4113 or MetaCyc_GHSL_1396_MONOMER_4114 or MetaCyc_GHSL_1396_MONOMER_4115 or MetaCyc_GHSL_1396_MONOMER_4116 or MetaCyc_GHSL_1396_MONOMER_4117 or MetaCyc_GHSL_1396_MONOMER_4118 or MetaCyc_GHSL_1396_MONOMER_4119 or MetaCyc_GHSL_1396_MONOMER_4120 or MetaCyc_GHSL_1396_MONOMER_4121 or MetaCyc_GHSL_1396_MONOMER_4122 or MetaCyc_GHSL_1396_MONOMER_4123 or MetaCyc_GHSL_1396_MONOMER_4124 or MetaCyc_GHSL_1396_MONOMER_4125 or MetaCyc_GHSL_1396_MONOMER_4126 or MetaCyc_GHSL_1396_MONOMER_4127 or MetaCyc_GHSL_1396_MONOMER_4128 or MetaCyc_GHSL_1396_MONOMER_4129 or MetaCyc_GHSL_1396_MONOMER_4130 or MetaCyc_GHSL_1396_MONOMER_4131 or MetaCyc_GHSL_1396_MONOMER_4132 or MetaCyc_GHSL_1396_MONOMER_4133 or MetaCyc_GHSL_1396_MONOMER_4134 or MetaCyc_GHSL_1396_MONOMER_4135 or MetaCyc_GHSL_1396_MONOMER_4136 or MetaCyc_GHSL_1396_MONOMER_4137 or MetaCyc_GHSL_1396_MONOMER_4138 or MetaCyc_GHSL_1396_MONOMER_4139 or MetaCyc_GHSL_1396_MONOMER_4140 or MetaCyc_GHSL_1396_MONOMER_4141 or MetaCyc_GHSL_1396_MONOMER_4142 or MetaCyc_GHSL_1396_MONOMER_4143 or MetaCyc_GHSL_1396_MONOMER_4144 or MetaCyc_GHSL_1396_MONOMER_4145 or MetaCyc_GHSL_1396_MONOMER_4146 or MetaCyc_GHSL_1396_MONOMER_4147 or MetaCyc_GHSL_1396_MONOMER_4148 or MetaCyc_GHSL_1396_MONOMER_4149 or MetaCyc_GHSL_1396_MONOMER_4150 or MetaCyc_GHSL_1396_MONOMER_4151 or MetaCyc_GHSL_1396_MONOMER_4152 or MetaCyc_GHSL_1396_MONOMER_4153 or MetaCyc_GHSL_1396_MONOMER_4154 or MetaCyc_GHSL_1396_MONOMER_4155 or MetaCyc_GHSL_1396_MONOMER_4156 or MetaCyc_GHSL_1396_MONOMER_4157 or MetaCyc_GHSL_1396_MONOMER_4158 or MetaCyc_GHSL_1396_MONOMER_4159 or MetaCyc_GHSL_1396_MONOMER_4160 or MetaCyc_GHSL_1396_MONOMER_4161 or MetaCyc_GHSL_1396_MONOMER_4162 or MetaCyc_GHSL_1396_MONOMER_4163 or MetaCyc_GHSL_1396_MONOMER_4164 or MetaCyc_GHSL_1396_MONOMER_4165 or MetaCyc_GHSL_1396_MONOMER_4166 or MetaCyc_GHSL_1396_MONOMER_4167 or MetaCyc_GHSL_1396_MONOMER_4168 or MetaCyc_GHSL_1396_MONOMER_4169 or MetaCyc_GHSL_1396_MONOMER_4170 or MetaCyc_GHSL_1396_MONOMER_4171 or MetaCyc_GHSL_1396_MONOMER_4172 or MetaCyc_GHSL_1396_MONOMER_4173 or MetaCyc_GHSL_1396_MONOMER_4174 or MetaCyc_GHSL_1396_MONOMER_4175 or MetaCyc_GHSL_1396_MONOMER_4176 or MetaCyc_GHSL_1396_MONOMER_4177 or MetaCyc_GHSL_1396_MONOMER_4178 or MetaCyc_GHSL_1396_MONOMER_4179 or MetaCyc_GHSL_1396_MONOMER_4180 or MetaCyc_GHSL_1396_MONOMER_4181 or MetaCyc_GHSL_1396_MONOMER_4182 or MetaCyc_GHSL_1396_MONOMER_4183 or MetaCyc_GHSL_1396_MONOMER_4184 or MetaCyc_GHSL_1396_MONOMER_4185 or MetaCyc_GHSL_1396_MONOMER_4186 or MetaCyc_GHSL_1396_MONOMER_4187 or MetaCyc_GHSL_1396_MONOMER_4188 or MetaCyc_GHSL_1396_MONOMER_4189 or MetaCyc_GHSL_1396_MONOMER_4190 or MetaCyc_GHSL_1396_MONOMER_4191 or MetaCyc_GHSL_1396_MONOMER_4192 or MetaCyc_GHSL_1396_MONOMER_4193 or MetaCyc_GHSL_1396_MONOMER_4194 or MetaCyc_GHSL_1396_MONOMER_4195 or MetaCyc_GHSL_1396_MONOMER_4196 or MetaCyc_GHSL_1396_MONOMER_4197 or MetaCyc_GHSL_1396_MONOMER_4198 or MetaCyc_GHSL_1396_MONOMER_4199 or MetaCyc_GHSL_1396_MONOMER_4200 or MetaCyc_GHSL_1396_MONOMER_4201 or MetaCyc_GHSL_1396_MONOMER_4202 or MetaCyc_GHSL_1396_MONOMER_4203 or MetaCyc_GHSL_1396_MONOMER_4204 or MetaCyc_GHSL_1396_MONOMER_4205 or MetaCyc_GHSL_1396_MONOMER_4206 or MetaCyc_GHSL_1396_MONOMER_4207 or MetaCyc_GHSL_1396_MONOMER_4208 or MetaCyc_GHSL_1396_MONOMER_4209 or MetaCyc_GHSL_1396_MONOMER_4210 or MetaCyc_GHSL_1396_MONOMER_4211 or MetaCyc_GHSL_1396_MONOMER_4212 or MetaCyc_GHSL_1396_MONOMER_4213 or MetaCyc_GHSL_1396_MONOMER_4214 or MetaCyc_GHSL_1396_MONOMER_4215 or MetaCyc_GHSL_1396_MONOMER_4216 or MetaCyc_GHSL_1396_MONOMER_4217 or MetaCyc_GHSL_1396_MONOMER_4218 or MetaCyc_GHSL_1396_MONOMER_4219 or MetaCyc_GHSL_1396_MONOMER_4220 or MetaCyc_GHSL_1396_MONOMER_4221 or MetaCyc_GHSL_1396_MONOMER_4222 or MetaCyc_GHSL_1396_MONOMER_4223 or MetaCyc_GHSL_1396_MONOMER_4224 or MetaCyc_GHSL_1396_MONOMER_4225 or MetaCyc_GHSL_1396_MONOMER_4226 or MetaCyc_GHSL_1396_MONOMER_4227 or MetaCyc_GHSL_1396_MONOMER_4228 or MetaCyc_GHSL_1396_MONOMER_4229